# Monobactam biosynthesis - Aneurinibacillus sp. Ricciae_BoGa-3
KEGG pathway aneu00261
Organism: Aneurinibacillus sp. Ricciae_BoGa-3 (Prokaryotes > Bacteria > Bacilli > Aneurinibacillus)
Derived from the reference map by orthology, which does not show that the pathway is active here.
Only part of this genome's gene assignments is listed here.
Class: Metabolism > Biosynthesis of other secondary metabolites

[Reactions]
* Sulfate => Adenylyl sulfate. ATP + Sulfate <=> Diphosphate + Adenylyl sulfate (R00529, EC 2.7.7.4). Catalysed by sulfate adenylyltransferase: sat (PP175_05005).
* Pyruvate + L-Aspartate 4-semialdehyde => (2S,4S)-4-Hydroxy-2,3,4,5-tetrahydrodipicolinate. L-Aspartate 4-semialdehyde + Pyruvate <=> (2S,4S)-4-Hydroxy-2,3,4,5-tetrahydrodipicolinate + H2O (R10147, EC 4.3.3.7). Catalysed by 4-hydroxy-tetrahydrodipicolinate synthase: dapA (PP175_15565).
* (2S,4S)-4-Hydroxy-2,3,4,5-tetrahydrodipicolinate => 2,3,4,5-Tetrahydrodipicolinate. 2,3,4,5-Tetrahydrodipicolinate + NAD+ + H2O <=> (2S,4S)-4-Hydroxy-2,3,4,5-tetrahydrodipicolinate + NADH + H+ (R04198, EC 1.17.1.8). Catalysed by 4-hydroxy-tetrahydrodipicolinate reductase: dapB (PP175_09430).
* (2S,4S)-4-Hydroxy-2,3,4,5-tetrahydrodipicolinate => 2,3,4,5-Tetrahydrodipicolinate. 2,3,4,5-Tetrahydrodipicolinate + NADP+ + H2O <=> (2S,4S)-4-Hydroxy-2,3,4,5-tetrahydrodipicolinate + NADPH + H+ (R04199, EC 1.17.1.8). Catalysed by 4-hydroxy-tetrahydrodipicolinate reductase: dapB.
